# Cardiolipin Biosynthesis CL(16:1(9Z)/14:0/20:2(11Z,14Z)/22:5(4Z,7Z,10Z,13Z,16Z)) (SMP0283771)

Organism: Mus musculus
Category: Metabolite Pathway / Metabolic

## Reactions among these elements
1. Dihydroxyacetone phosphate + NADH => Glycerol 3-phosphate + NAD; enzyme: Glycerol-3-phosphate dehydrogenase [NAD(+)], cytoplasmic (Gpd1)

## Proteins
Glycerol-3-phosphate dehydrogenase [NAD(+)], cytoplasmic (Gpd1, P13707); Glycerol-3-phosphate dehydrogenase [NAD(+)], cytoplasmic (Gpd1, Q5DTS5); 1-Acyl-sn-glycerol-3-phosphate acyltransferase epsilon (Agpat5, Q9D1E8); 1-acyl-sn-glycerol-3-phosphate acyltransferase epsilon (Agpat5, Q8CGN6); Phosphatidate cytidylyltransferase 2 (Cds2, Q99L43); Phosphatidate cytidylyltransferase 2 (Cds2, Q6NSU1); CDP-diacylglycerol--glycerol-3-phosphate 3-phosphatidyltransferase, mitochondrial (Pgs1, Q8BHF7); CDP-diacylglycerol--glycerol-3-phosphate 3-phosphatidyltransferase, mitochondrial (Pgs1, Q8R4R7); Phosphatidylglycerophosphatase and protein-tyrosine phosphatase 1 (Ptpmt1, Q66GT5); Phosphatidylglycerophosphatase and protein-tyrosine phosphatase 1 (Ptpmt1, Q9D622); Glycerol-3-phosphate acyltransferase; Cardiolipin synthase

## Genes in the diagram
Gpam, Crls1

## Metabolites
CDP-DG(16:1(9Z)/14:0); Coenzyme A; Cytidine monophosphate; Cytidine triphosphate; Dihydroxyacetone phosphate; Glycerol 3-phosphate; Hydrogen Ion; LysoPA(16:1(9Z)/0:0); NAD; NADH; PA(16:1(9Z)/14:0); PG(16:0/16:0); PGP(16:1(9Z)/14:0); Phosphate; Pyrophosphate; Tetradecanoyl-CoA ; Water

## Summary
Cardiolipin (CL) is an important component of the inner mitochondrial membrane where it constitutes about 20% of the total lipid composition. It is essential for the optimal function of numerous enzymes that are involved in mitochondrial energy metabolism (Wikipedia). Cardiolipin biosynthesis occurs mainly in the mitochondria, but there also exists an alternative synthesis route for CDP-diacylglycerol that takes place in the endoplasmic reticulum. This second route may supplement this pathway. All membrane-localized enzymes are coloured dark green in the image. First, dihydroxyacetone phosphate (or glycerone phosphate) from glycolysis is used by the cytosolic enzyme glycerol-3-phosphate dehydrogenase [NAD(+)] to synthesize sn-glycerol 3-phosphate. Second, the mitochondrial outer membrane enzyme glycerol-3-phosphate acyltransferase esterifies an acyl-group to the sn-1 position of sn-glycerol 3-phosphate to form 1-acyl-sn-glycerol 3-phosphate (lysophosphatidic acid or LPA). Third, the enzyme 1-acyl-sn-glycerol-3-phosphate acyltransferase converts LPA into phosphatidic acid (PA or 1,2-diacyl-sn-glycerol 3-phosphate) by esterifying an acyl-group to the sn-2 position of the glycerol backbone. PA is then transferred to the inner mitochondrial membrane to continue cardiolipin synthesis. Fourth, magnesium-dependent phosphatidate cytidylyltransferase catalyzes the conversion of PA into CDP-diacylglycerol. Fifth, CDP-diacylglycerol--glycerol-3-phosphate 3-phosphatidyltransferase synthesizes phosphatidylglycerophosphate (PGP). Sixth, phosphatidylglycerophosphatase and protein-tyrosine phosphatase dephosphorylates PGP to form phosphatidylglycerol (PG). Last, cardiolipin synthase catalyzes the synthesis of cardiolipin by transferring a phosphatidyl group from a second CDP-diacylglycerol to PG. It requires a divalent metal cation cofactor.

## References
PMID 3027100, PMID 3755721, PMID 3015943, PMID 1721057, PMID 16682971, PMID 16141072